Pathway: Metabolic pathways - Sulfuriferula plumbiphila (part 6 of 7)
KEGG pathway splb01100
Organism: Sulfuriferula plumbiphila (Prokaryotes > Bacteria > Betaproteobacteria > Sulfuriferula)
Projected from a reference pathway through KEGG orthologs, so not all of it need apply to this organism.

Further reactions
- 3-Sulfinylpyruvate <=> 3-Sulfino-L-alanine. 3-Sulfino-L-alanine + 2-Oxoglutarate <=> 3-Sulfinylpyruvate + L-Glutamate (R02619, EC 2.6.1.1). Catalysed by aspartate aminotransferase: aspC.
- L-Cysteine + [Enzyme]-cysteine <=> [Enzyme]-S-sulfanylcysteine. [Enzyme]-cysteine + L-Cysteine <=> [Enzyme]-S-sulfanylcysteine + L-Alanine (R07460, EC 2.8.1.7). Catalysed by cysteine desulfurase: iscS (SFPGR_09880).
- Mercaptopyruvate <=> L-Cysteine. L-Cysteine + 2-Oxoglutarate <=> Mercaptopyruvate + Glutamate (R00896, EC 2.6.1.1). Catalysed by aspartate aminotransferase: aspC.
- Methylglyoxal <=> Hydroxyacetone. Methylglyoxal + NADPH + H+ <=> Hydroxyacetone + NADP+ (R02528, EC 1.1.1.-). Catalysed by NADP-dependent alcohol dehydrogenase: SFPGR_02700.
- Phosphoenolpyruvate <=> Pyruvate. Nucleoside triphosphate + Pyruvate <=> NDP + Phosphoenolpyruvate (R02320, EC 2.7.1.40). Catalysed by pyruvate kinase: pyk.
- Oxaloacetate <=> L-Aspartate. L-Aspartate + H2O + Oxygen <=> Oxaloacetate + Ammonia + Hydrogen peroxide (R00357, EC 1.4.3.16). Catalysed by L-aspartate oxidase: nadB.
- Glyoxylate <=> Glycolate. Glycolate + NAD+ <=> Glyoxylate + NADH + H+ (R00717, EC 1.1.1.29). Catalysed by glycerate dehydrogenase: SFPGR_32710.
- 2-Oxoglutarate <=> Succinyl-CoA. 2-Oxoglutarate + CoA + NAD+ <=> Succinyl-CoA + CO2 + NADH + H+ (R08549, EC 1.2.1.105). Catalysed by 2-oxoglutarate dehydrogenase E1 component: odhA; dihydrolipoyl dehydrogenase: lpdA, SFPGR_15360, SFPGR_16480; 2-oxoglutarate dehydrogenase E2 component (dihydrolipoamide succinyltransferase): sucB.
- 5'-Methylthioadenosine <=> 5'-S-Methyl-5'-thioinosine. 5'-Methylthioadenosine + H2O <=> 5'-S-Methyl-5'-thioinosine + Ammonia (R09660, EC 3.5.4.31). Catalysed by 5-methylthioadenosine/S-adenosylhomocysteine deaminase: SFPGR_20210.
- 5'-S-Methyl-5'-thioinosine <=> S-Methyl-5-thio-D-ribose 1-phosphate. 5'-S-Methyl-5'-thioinosine + Orthophosphate <=> Hypoxanthine + S-Methyl-5-thio-D-ribose 1-phosphate (R09668, EC 2.4.2.44). Catalysed by 5'-methylthioinosine phosphorylase: SFPGR_08740.
- (S)-Methylmalonate semialdehyde <=> Propanoyl-CoA. (S)-Methylmalonate semialdehyde + CoA + NAD+ <=> Propanoyl-CoA + CO2 + NADH + H+ (R00935, EC 1.2.1.27). Catalysed by malonate-semialdehyde dehydrogenase (acetylating) / methylmalonate-semialdehyde dehydrogenase: SFPGR_32680.
- 3-Fumarylpyruvate <=> Fumarate + Pyruvate. 3-Fumarylpyruvate + H2O <=> Fumarate + Pyruvate (R01085, EC 3.7.1.20). Catalysed by fumarylpyruvate hydrolase: SFPGR_21460.
- L-Phenylalanine <=> Phenethylamine. L-Phenylalanine <=> Phenethylamine + CO2 (R00699, EC 4.1.1.28). Catalysed by aromatic-L-amino-acid/L-tryptophan decarboxylase: SFPGR_12930.
- Itaconate <=> Itaconyl-CoA. ATP + Itaconate + CoA <=> ADP + Orthophosphate + Itaconyl-CoA (R02404, EC 6.2.1.5). Catalysed by succinyl-CoA synthetase alpha subunit: sucD; succinyl-CoA synthetase beta subunit: sucC.
- D-Fructose 6-phosphate <=> D-Fructose 1,6-bisphosphate. Diphosphate + D-Fructose 6-phosphate <=> Orthophosphate + D-Fructose 1,6-bisphosphate (R00764, EC 2.7.1.90). Catalysed by ATP-dependent phosphofructokinase / diphosphate-dependent phosphofructokinase: pfp.
- D-Ribulose 5-phosphate <=> D-Ribulose. ATP + D-Ribulose <=> ADP + D-Ribulose 5-phosphate (R01526, EC 2.7.1.47). Catalysed by D-ribulokinase: SFPGR_18120.
- GTP <=> Guanosine 3'-diphosphate 5'-triphosphate. ATP + GTP <=> AMP + Guanosine 3'-diphosphate 5'-triphosphate (R00429, EC 2.7.6.5). Catalysed by GTP pyrophosphokinase: SFPGR_16040; GTP diphosphokinase / guanosine-3',5'-bis(diphosphate) 3'-diphosphatase: SFPGR_06010, SFPGR_20930.
- Guanosine 3'-diphosphate 5'-triphosphate <=> Guanosine 3',5'-bis(diphosphate). Guanosine 3'-diphosphate 5'-triphosphate + H2O <=> Guanosine 3',5'-bis(diphosphate) + Orthophosphate (R03409, EC 3.6.1.11, 3.6.1.40). Catalysed by exopolyphosphatase / guanosine-5'-triphosphate,3'-diphosphate pyrophosphatase: ppx (SFPGR_08150).
- Guanosine 3',5'-bis(diphosphate) <=> GDP. Guanosine 3',5'-bis(diphosphate) + H2O <=> GDP + Diphosphate (R00336, EC 3.1.7.2). Catalysed by GTP diphosphokinase / guanosine-3',5'-bis(diphosphate) 3'-diphosphatase: SFPGR_06010, SFPGR_20930.
- GDP <=> GTP. GTP + Pyruvate <=> GDP + Phosphoenolpyruvate (R00430, EC 2.7.1.40). Catalysed by pyruvate kinase: pyk.
- GTP <=> 3',5'-Cyclic GMP. GTP <=> 3',5'-Cyclic GMP + Diphosphate (R00434, EC 4.6.1.1). Catalysed by adenylate cyclase: SFPGR_14980.
- Guanine <=> GMP. GMP + Diphosphate <=> Guanine + 5-Phospho-alpha-D-ribose 1-diphosphate (R01229, EC 2.4.2.8). Catalysed by hypoxanthine phosphoribosyltransferase: SFPGR_08760.
- Xanthine <=> Xanthosine 5'-phosphate. Xanthosine 5'-phosphate + Diphosphate <=> Xanthine + 5-Phospho-alpha-D-ribose 1-diphosphate (R02142, EC 2.4.2.8). Catalysed by hypoxanthine phosphoribosyltransferase: SFPGR_08760.
- Xanthosine 5'-phosphate <=> Xanthosine. Xanthosine 5'-phosphate + H2O <=> Xanthosine + Orthophosphate (R02719, EC 3.1.3.5). Catalysed by 5'/3'-nucleotidase: surE.
- Xanthosine <=> Xanthine. Xanthosine + Orthophosphate <=> Xanthine + alpha-D-Ribose 1-phosphate (R02297, EC 2.4.2.1). Catalysed by purine/pyrimidine-nucleoside phosphorylase: SFPGR_15500.
- dGTP <=> dGMP. dGTP + H2O <=> dGMP + Diphosphate (R01855, EC 3.6.1.-). Catalysed by XTP/dITP diphosphohydrolase: SFPGR_05940.
- dGTP <=> Deoxyguanosine. dGTP + H2O <=> Deoxyguanosine + Triphosphate (R01856, EC 3.1.5.1). Catalysed by dGTPase: SFPGR_02670.
- Deoxyguanosine <=> dGMP. dGMP + H2O <=> Deoxyguanosine + Orthophosphate (R01968, EC 3.1.3.5). Catalysed by 5'/3'-nucleotidase: surE.
- Dihydrofolate <=> Folate. Dihydrofolate + NAD+ <=> Folate + NADH + H+ (R02235, EC 1.5.1.3). Catalysed by dihydrofolate reductase: dfrA.
- Folate <=> Tetrahydrofolate. Tetrahydrofolate + 2 NAD+ <=> Folate + 2 NADH + 2 H+ (R00937, EC 1.5.1.3). Catalysed by dihydrofolate reductase: dfrA.
- Tetrahydrofolate <=> 10-Formyltetrahydrofolate. 10-Formyltetrahydrofolate + H2O <=> Formate + Tetrahydrofolate (R00944, EC 3.5.1.10). Catalysed by formyltetrahydrofolate deformylase: purU_1 (SFPGR_08640), purU_2 (SFPGR_21870).
- Folinic acid <=> 5,10-Methenyltetrahydrofolate. ATP + Folinic acid + H+ <=> ADP + Orthophosphate + 5,10-Methenyltetrahydrofolate (R02301, EC 6.3.3.2). Catalysed by 5-formyltetrahydrofolate cyclo-ligase: SFPGR_33000.
- Tetrahydrofolate <=> 10-Formyltetrahydrofolate. L-Methionyl-tRNA + 10-Formyltetrahydrofolate <=> Tetrahydrofolate + N-Formylmethionyl-tRNA (R03940, EC 2.1.2.9). Catalysed by methionyl-tRNA formyltransferase: fmt (SFPGR_00970), SFPGR_28640.
- Tetrahydrofolate <=> 5,10-Methenyltetrahydrofolate. 5'-Phosphoribosylglycinamide + 5,10-Methenyltetrahydrofolate + H2O <=> 5'-Phosphoribosyl-N-formylglycinamide + Tetrahydrofolate (R04326, EC 2.1.2.2). Catalysed by phosphoribosylglycinamide formyltransferase 1: purN.
- Folate <=> Tetrahydrofolate. Tetrahydrofolate + 2 NADP+ <=> Folate + 2 NADPH + 2 H+ (R00940, EC 1.5.1.3). Catalysed by dihydrofolate reductase: dfrA.
- Dihydrofolate <=> Folate. Dihydrofolate + NADP+ <=> Folate + NADPH + H+ (R02236, EC 1.5.1.3). Catalysed by dihydrofolate reductase: dfrA.
- Methanethiol <=> Hydrogen sulfide. Methanethiol + Oxygen + H2O <=> Hydrogen sulfide + Formaldehyde + Hydrogen peroxide (R01851, EC 1.8.3.4). Catalysed by methanethiol oxidase: SFPGR_16300.
- Thiosulfate <=> Sulfite. Thiosulfate + Cyanide ion <=> Sulfite + Thiocyanate (R01931, EC 2.8.1.1). Catalysed by thiosulfate/3-mercaptopyruvate sulfurtransferase: SFPGR_00570, thtR, SFPGR_14450, SFPGR_21160.
- Sulfite <=> Sulfate. Sulfite + H2O + 2 Ferricytochrome c <=> Sulfate + 2 Ferrocytochrome c + 2 H+ (R00528, EC 1.8.2.1). Catalysed by sulfite dehydrogenase (cytochrome) subunit A: SFPGR_07870.
- P1,P4-Bis(5'-adenosyl)tetraphosphate <=> ADP. P1,P4-Bis(5'-adenosyl)tetraphosphate + H2O <=> 2 ADP (R00125, EC 3.6.1.41). Catalysed by bis(5'-nucleosyl)-tetraphosphatase (symmetrical): apaH (SFPGR_01860).
- AMP <=> Adenosine. ATP + Adenosine <=> ADP + AMP (R00185, EC 2.7.1.20). Catalysed by adenosine kinase: SFPGR_01820.
- Adenosine <=> Adenine. Adenosine + Orthophosphate <=> Adenine + alpha-D-Ribose 1-phosphate (R01561, EC 2.4.2.1). Catalysed by purine-nucleoside/S-methyl-5'-thioadenosine phosphorylase / adenosine deaminase: SFPGR_13450; purine/pyrimidine-nucleoside phosphorylase: SFPGR_15500.
- ATP <=> 3',5'-Cyclic AMP. ATP <=> 3',5'-Cyclic AMP + Diphosphate (R00089, EC 4.6.1.1). Catalysed by adenylate cyclase: SFPGR_14980.
- dATP <=> dADP. dATP + Pyruvate <=> dADP + Phosphoenolpyruvate (R01138, EC 2.7.1.40). Catalysed by pyruvate kinase: pyk.
- dADP <=> dAMP. ATP + dAMP <=> ADP + dADP (R01547, EC 2.7.4.3). Catalysed by adenylate kinase: adK.
- dAMP <=> Deoxyadenosine. dAMP + H2O <=> Deoxyadenosine + Orthophosphate (R02088, EC 3.1.3.5). Catalysed by 5'/3'-nucleotidase: surE.
- S-Sulfanylglutathione <=> Sulfite. S-Sulfanylglutathione + Oxygen + H2O <=> Glutathione + Sulfite (R08678, EC 1.13.11.18). Catalysed by sulfur dioxygenase: gly3 (SFPGR_32480).
- Sulfite <=> Sulfate. Sulfite + Quinone + H2O <=> Sulfate + Hydroquinone (R11487, EC 1.8.5.6). Catalysed by sulfite dehydrogenase (quinone) subunit SoeA: SFPGR_29530; sulfite dehydrogenase (quinone) subunit SoeB: SFPGR_29520; sulfite dehydrogenase (quinone) subunit SoeC: SFPGR_29510.
- Methanesulfonic acid <=> Sulfite. Methanesulfonic acid + NADH + H+ + Oxygen <=> Formaldehyde + NAD+ + Sulfite + H2O (R09513, EC 1.14.13.111). Catalysed by toluene monooxygenase system ferredoxin subunit: SFPGR_21440, SFPGR_26170; toluene monooxygenase electron transfer component: SFPGR_26180; methanesulfonate monooxygenase subunit alpha: SFPGR_26200; methanesulfonate monooxygenase subunit beta: SFPGR_26190.
- L-Methionine <=> L-Methionine S-oxide. L-Methionine + Thioredoxin disulfide + H2O <=> L-Methionine S-oxide + Thioredoxin (R02025, EC 1.8.4.14). Catalysed by L-methionine (R)-S-oxide reductase: SFPGR_26830.
- Cob(I)yrinate a,c diamide <=> Adenosyl cobyrinate a,c diamide. Cob(I)yrinate a,c diamide + ATP <=> Adenosyl cobyrinate a,c diamide + Triphosphate (R05220, EC 2.5.1.17). Catalysed by cob(I)alamin adenosyltransferase: SFPGR_14730; cob(I)alamin adenosyltransferase: cobO.
- IMP <=> Hypoxanthine. IMP + Diphosphate <=> Hypoxanthine + 5-Phospho-alpha-D-ribose 1-diphosphate (R01132, EC 2.4.2.8). Catalysed by hypoxanthine phosphoribosyltransferase: SFPGR_08760.
- Dimethylallyl diphosphate <=> tRNA containing 6-isopentenyladenosine. Dimethylallyl diphosphate + tRNA adenine <=> Diphosphate + tRNA containing 6-isopentenyladenosine (R01122, EC 2.5.1.75). Catalysed by tRNA dimethylallyltransferase: miaA (SFPGR_11280).
- 3-Methyl-2-oxobutanoic acid <=> L-Valine. L-Valine + Pyruvate <=> 3-Methyl-2-oxobutanoic acid + L-Alanine (R01215, EC 2.6.1.66). Catalysed by alanine-synthesizing transaminase: SFPGR_16680.
- D-Fructose <=> D-Fructose 6-phosphate. ATP + D-Fructose <=> ADP + D-Fructose 6-phosphate (R00760, EC 2.7.1.4). Catalysed by fructokinase: scrK (SFPGR_05680).
- D-Fructose 1-phosphate <=> Glycerone phosphate. D-Fructose 1-phosphate <=> Glycerone phosphate + D-Glyceraldehyde (R02568, EC 4.1.2.13). Catalysed by fructose-bisphosphate aldolase, class I: SFPGR_18580; fructose-bisphosphate aldolase, class II: SFPGR_33160, SFPGR_33370.
- D-Mannose <=> D-Mannose 6-phosphate. Protein N(pi)-phospho-L-histidine + D-Mannose <=> Protein histidine + D-Mannose 6-phosphate (R02630, EC 2.7.1.191). Catalysed by mannose PTS system EIIA component: SFPGR_06230.
- beta-D-Glucose <=> beta-D-Glucose 6-phosphate. ATP + beta-D-Glucose <=> ADP + beta-D-Glucose 6-phosphate (R01600, EC 2.7.1.2). Catalysed by glucokinase: glk, SFPGR_28340.
- alpha-D-Glucose <=> Dextrin. Dextrin + H2O <=> D-Glucose + Dextrin (R01791, EC 3.2.1.3). Catalysed by glucoamylase: SFPGR_32150.
- CTP <=> CMP. CTP + H2O <=> CMP + Diphosphate (R00515, EC 3.6.1.-). Catalysed by nucleoside triphosphate pyrophosphatase: SFPGR_30350.
- CMP <=> Cytidine. CMP + H2O <=> Cytidine + Orthophosphate (R00511, EC 3.1.3.5). Catalysed by 5'/3'-nucleotidase: surE.
- Cytidine <=> Cytosine. Cytidine + Orthophosphate <=> Cytosine + alpha-D-Ribose 1-phosphate (R02296, EC 2.4.2.2). Catalysed by purine/pyrimidine-nucleoside phosphorylase: SFPGR_15500.
- dCTP <=> dUTP. dCTP + H2O <=> dUTP + Ammonia (R02325, EC 3.5.4.13). Catalysed by dCTP deaminase: dcd (SFPGR_28870).
- dUDP <=> dUMP. ATP + dUMP <=> ADP + dUDP (R02098, EC 2.7.4.9). Catalysed by dTMP kinase: tmk.
- L-Serine <=> 5,10-Methylenetetrahydromethanopterin. L-Serine + 5,6,7,8-Tetrahydromethanopterin <=> 5,10-Methylenetetrahydromethanopterin + Glycine + H2O (R09099, EC 2.1.2.1). Catalysed by glycine hydroxymethyltransferase: glyA1.
- D-Glycerate <=> 2-Hydroxy-3-oxopropanoate. D-Glycerate + NAD+ <=> 2-Hydroxy-3-oxopropanoate + NADH + H+ (R01745, EC 1.1.1.60). Catalysed by 2-hydroxy-3-oxopropionate reductase: SFPGR_32700.
- D-Glycerate <=> 2-Hydroxy-3-oxopropanoate. D-Glycerate + NADP+ <=> 2-Hydroxy-3-oxopropanoate + NADPH + H+ (R01747, EC 1.1.1.60). Catalysed by 2-hydroxy-3-oxopropionate reductase: SFPGR_32700.
- N-Acetyl-D-glucosamine <=> N-Acetyl-alpha-D-glucosamine 1-phosphate. N-Acetyl-D-glucosamine + ATP <=> N-Acetyl-alpha-D-glucosamine 1-phosphate + ADP (R08968, EC 2.7.1.162, 2.7.1.-). Catalysed by N-acetylmuramate 1-kinase: SFPGR_03200.
- Chitobiose <=> N-Acetyl-D-glucosamine. Chitobiose + H2O <=> 2 N-Acetyl-D-glucosamine (R00022, EC 3.2.1.52). Catalysed by beta-N-acetylhexosaminidase: nagZ (SFPGR_24930).
- Uroporphyrinogen I <=> Coproporphyrinogen I. Uroporphyrinogen I <=> Coproporphyrinogen I + 4 CO2 (R04972, EC 4.1.1.37). Catalysed by uroporphyrinogen decarboxylase: hemE.
- Protoporphyrin <=> Magnesium protoporphyrin. ATP + Protoporphyrin + Magnesium cation + H2O <=> ADP + Orthophosphate + Magnesium protoporphyrin + 2 H+ (R03877, EC 6.6.1.1). Catalysed by magnesium chelatase subunit D: SFPGR_26620.
- Heme <=> Heme O. Heme + H2O + trans,trans-Farnesyl diphosphate <=> Heme O + Diphosphate (R07411, EC 2.5.1.141). Catalysed by heme o synthase: ctaB (SFPGR_02870).
- Heme O <=> Heme A. Heme O + H2O + 2 Acceptor <=> Heme A + 2 Reduced acceptor (R07412, EC 1.17.99.9). Catalysed by heme a synthase: SFPGR_30250.
- Hydroxyproline <=> L-1-Pyrroline-3-hydroxy-5-carboxylate. Hydroxyproline + NAD+ <=> L-1-Pyrroline-3-hydroxy-5-carboxylate + NADH + H+ (R03291, EC 1.5.1.2). Catalysed by pyrroline-5-carboxylate reductase: proC.
- Hydroxyproline <=> L-1-Pyrroline-3-hydroxy-5-carboxylate. Hydroxyproline + NADP+ <=> L-1-Pyrroline-3-hydroxy-5-carboxylate + NADPH + H+ (R03293, EC 1.5.1.2). Catalysed by pyrroline-5-carboxylate reductase: proC.
- alpha-D-Ribose 1-phosphate <=> D-Ribose 5-phosphate (R01057, EC 5.4.2.2). Catalysed by phosphoglucomutase: SFPGR_13020; phosphomannomutase / phosphoglucomutase: pgm.
- UMP <=> UTP. UTP + H2O <=> UMP + Diphosphate (R00662, EC 3.6.1.-). Catalysed by nucleoside triphosphate pyrophosphatase: SFPGR_30350.
- UMP <=> Uridine. UMP + H2O <=> Uridine + Orthophosphate (R00963, EC 3.1.3.5). Catalysed by 5'/3'-nucleotidase: surE.
- UMP <=> Uracil. UMP + Diphosphate <=> Uracil + 5-Phospho-alpha-D-ribose 1-diphosphate (R00966, EC 2.4.2.9). Catalysed by pyrimidine operon attenuation protein / uracil phosphoribosyltransferase: pyrR (SFPGR_00440).
- Thiamin diphosphate <=> Thiamin monophosphate. Thiamin diphosphate + H2O <=> Thiamin monophosphate + Orthophosphate (R00615, EC 3.6.1.-). Catalysed by ribosome biogenesis GTPase / thiamine phosphate phosphatase: rsgA.
- Thiamin diphosphate <=> Thiamin triphosphate. Thiamin diphosphate + ADP <=> Thiamin triphosphate + AMP (R11319, EC 2.7.4.3). Catalysed by adenylate kinase: adK.
- Inositol 1-phosphate <=> myo-Inositol. Inositol 1-phosphate + H2O <=> myo-Inositol + Orthophosphate (R01185, EC 3.1.3.25). Catalysed by myo-inositol-1(or 4)-monophosphatase: suhB, SFPGR_33210.
- Triacylated phosphatidyl-myo-inositol monomannoside <=> Triacylated phosphatidyl-myo-inositol dimannoside. GDP-D-mannose + Triacylated phosphatidyl-myo-inositol monomannoside <=> GDP + Triacylated phosphatidyl-myo-inositol dimannoside (R12041, EC 2.4.1.346). Catalysed by phosphatidyl-myo-inositol dimannoside synthase: SFPGR_02540.
- Triacylated phosphatidyl-myo-inositol dimannoside <=> Triacylated phosphatidyl-myo-inositol trimannoside. GDP-D-mannose + Triacylated phosphatidyl-myo-inositol dimannoside <=> GDP + Triacylated phosphatidyl-myo-inositol trimannoside (R11994, EC 2.4.1.-). Catalysed by alpha-1,6-mannosyltransferase: SFPGR_07920.
- Phosphatidyl-myo-inositol monomannoside <=> Phosphatidyl-myo-inositol dimannoside. GDP-D-mannose + Phosphatidyl-myo-inositol monomannoside <=> GDP + Phosphatidyl-myo-inositol dimannoside (R12040, EC 2.4.1.346). Catalysed by phosphatidyl-myo-inositol dimannoside synthase: SFPGR_02540.
- Menaquinone <=> Menaquinol. Menaquinone + H+ + NADH <=> Menaquinol + NAD+ (R02964, EC 1.6.5.2). Catalysed by NAD(P)H dehydrogenase (quinone): wrbA (SFPGR_29080).
- 2-Polyprenyl-6-methoxyphenol <=> 2-Polyprenyl-6-methoxy-1,4-benzoquinone. 2-Polyprenyl-6-methoxyphenol + Oxygen <=> 2-Polyprenyl-6-methoxy-1,4-benzoquinone + H2O (R08773, EC 1.14.13.-). Catalysed by 2-octaprenyl-6-methoxyphenol hydroxylase: ubiH.
- 2-Polyprenyl-6-methoxy-1,4-benzoquinone <=> 2-Polyprenyl-3-methyl-6-methoxy-1,4-benzoquinone. 2-Polyprenyl-6-methoxy-1,4-benzoquinone + S-Adenosyl-L-methionine <=> 2-Polyprenyl-3-methyl-6-methoxy-1,4-benzoquinone + S-Adenosyl-L-homocysteine (R08774). Catalysed by demethylmenaquinone methyltransferase / 2-methoxy-6-polyprenyl-1,4-benzoquinol methylase: ubiE_1, ubiE_2.
- 2-Polyprenyl-3-methyl-6-methoxy-1,4-benzoquinone <=> 2-Polyprenyl-3-methyl-5-hydroxy-6-methoxy-1,4-benzoquinone. 2-Polyprenyl-3-methyl-6-methoxy-1,4-benzoquinone + Reduced acceptor + Oxygen <=> 2-Polyprenyl-3-methyl-5-hydroxy-6-methoxy-1,4-benzoquinone + Acceptor + H2O (R08775, EC 1.14.13.-). Catalysed by 3-demethoxyubiquinol 3-hydroxylase: coq7.
- Links Ubiquinol and Ubiquinone. 2 Ubiquinol + Oxygen + 4 H+ <=> 2 Ubiquinone + 2 H2O + 4 H+ (R11325, EC 7.1.1.7). Catalysed by cytochrome bd ubiquinol oxidase subunit I: cydA_1 (SFPGR_06410), cydA_2 (SFPGR_32250); cytochrome bd ubiquinol oxidase subunit II: cydB_1 (SFPGR_06420), cydB_2 (SFPGR_32240).
- meso-2,6-Diaminoheptanedioate <=> UDP-N-acetylmuramoyl-L-alanyl-gamma-D-glutamyl-meso-2,6-diaminopimelate. ATP + UDP-N-acetylmuramoyl-L-alanyl-D-glutamate + meso-2,6-Diaminoheptanedioate <=> ADP + Orthophosphate + UDP-N-acetylmuramoyl-L-alanyl-gamma-D-glutamyl-meso-2,6-diaminopimelate (R02788, EC 6.3.2.13). Catalysed by UDP-N-acetylmuramoyl-L-alanyl-D-glutamate--2,6-diaminopimelate ligase: murE (SFPGR_32010).
- UDP-N-acetylmuramoyl-L-alanyl-gamma-D-glutamyl-meso-2,6-diaminopimelate <=> UDP-N-acetylmuramoyl-L-alanyl-D-glutamyl-6-carboxy-L-lysyl-D-alanyl-D-alanine. ATP + UDP-N-acetylmuramoyl-L-alanyl-gamma-D-glutamyl-meso-2,6-diaminopimelate + D-Alanyl-D-alanine <=> ADP + Orthophosphate + UDP-N-acetylmuramoyl-L-alanyl-D-glutamyl-6-carboxy-L-lysyl-D-alanyl-D-alanine (R04617, EC 6.3.2.10). Catalysed by UDP-N-acetylmuramoyl-tripeptide--D-alanyl-D-alanine ligase: murF (SFPGR_32000).
- UDP-N-acetylmuramoyl-L-alanyl-D-glutamyl-6-carboxy-L-lysyl-D-alanyl-D-alanine <=> Undecaprenyl-diphospho-N-acetylmuramoyl-L-alanyl-D-glutamyl-meso-2,6-diaminopimeloyl-D-alanyl-D-alanine. UDP-N-acetylmuramoyl-L-alanyl-D-glutamyl-6-carboxy-L-lysyl-D-alanyl-D-alanine + di-trans,poly-cis-Undecaprenyl phosphate <=> UMP + Undecaprenyl-diphospho-N-acetylmuramoyl-L-alanyl-D-glutamyl-meso-2,6-diaminopimeloyl-D-alanyl-D-alanine (R05630, EC 2.7.8.13). Catalysed by phospho-N-acetylmuramoyl-pentapeptide-transferase: mraY (SFPGR_31990).
- Undecaprenyl-diphospho-N-acetylmuramoyl-L-alanyl-D-glutamyl-meso-2,6-diaminopimeloyl-D-alanyl-D-alanine <=> Undecaprenyl-diphospho-N-acetylmuramoyl-(N-acetylglucosamine)-L-alanyl-D-glutamyl-meso-2,6-diaminopimeloyl-D-alanyl-D-alanine. Undecaprenyl-diphospho-N-acetylmuramoyl-L-alanyl-D-glutamyl-meso-2,6-diaminopimeloyl-D-alanyl-D-alanine + UDP-N-acetyl-alpha-D-glucosamine <=> Undecaprenyl-diphospho-N-acetylmuramoyl-(N-acetylglucosamine)-L-alanyl-D-glutamyl-meso-2,6-diaminopimeloyl-D-alanyl-D-alanine + UDP (R05032, EC 2.4.1.227). Catalysed by UDP-N-acetylglucosamine--N-acetylmuramyl-(pentapeptide) pyrophosphoryl-undecaprenol N-acetylglucosamine transferase: murG (SFPGR_31960).
- UDP-glucose <=> Sucrose. UDP-glucose + D-Fructose <=> UDP + Sucrose (R00806, EC 2.4.1.13). Catalysed by sucrose synthase: spsA (SFPGR_05660).
- Cellulose <=> Cellodextrin. Cellulose + H2O <=> Cellulose + Cellodextrin (R11307, EC 3.2.1.4). Catalysed by endoglucanase: egl (SFPGR_10340).
- Cellodextrin <=> Cellobiose (R11308, EC 3.2.1.4). Catalysed by endoglucanase: egl.
- O-Succinyl-L-homoserine <=> L-Homocysteine. O-Succinyl-L-homoserine + Hydrogen sulfide <=> L-Homocysteine + Succinate (R01288, EC 2.5.1.-). Catalysed by O-succinylhomoserine sulfhydrylase: metZ (SFPGR_10740).
- 3-Hydroxyanthranilate <=> Cinnavalininate. 2 3-Hydroxyanthranilate + 4 Oxygen <=> Cinnavalininate + 2 Superoxide + 2 Hydrogen peroxide + 2 H+ (R02670, EC 1.11.1.6). Catalysed by catalase: katE_1, katE_2.
- Nicotinate D-ribonucleotide <=> Nicotinate D-ribonucleoside. Nicotinate D-ribonucleotide + H2O <=> Nicotinate D-ribonucleoside + Orthophosphate (R03346, EC 3.1.3.5). Catalysed by 5'/3'-nucleotidase: surE.
- NAD+ <=> NADP+. ATP + NAD+ <=> ADP + NADP+ (R00104, EC 2.7.1.23). Catalysed by NAD+ kinase: nadK (SFPGR_13800).
- dGDP <=> dGTP. dGTP + Pyruvate <=> dGDP + Phosphoenolpyruvate (R01858, EC 2.7.1.40). Catalysed by pyruvate kinase: pyk.
- dGDP <=> dGMP. ATP + dGMP <=> ADP + dGDP (R02090, EC 2.7.4.8). Catalysed by guanylate kinase: gmk.
- L-Alanine <=> Pyruvate. L-Alanine + NAD+ + H2O <=> Pyruvate + Ammonia + NADH + H+ (R00396, EC 1.4.1.1). Catalysed by alanine dehydrogenase: SFPGR_15280.
- L-Alanine <=> D-Alanine (R00401, EC 5.1.1.1). Catalysed by alanine racemase: dadX (SFPGR_27800).
- Formylmethanofuran <=> Formate. Formylmethanofuran + H2O <=> Formate + Methanofuran (R08060, EC 1.2.7.12). Catalysed by formylmethanofuran dehydrogenase subunit A: fwdA; formylmethanofuran dehydrogenase subunit B: SFPGR_26020; formylmethanofuran dehydrogenase subunit C: SFPGR_26050.
- Formate <=> CO2. Formate + NAD+ <=> H+ + CO2 + NADH (R00519, EC 1.17.1.9). Catalysed by formate dehydrogenase: SFPGR_26430; formate dehydrogenase major subunit: fdnG (SFPGR_17400), fdsA_1 (SFPGR_21920), fdsA_2 (SFPGR_26280); formate dehydrogenase iron-sulfur subunit: fdoH (SFPGR_17410), fdsB_1 (SFPGR_21910), fdsB_2 (SFPGR_26270); formate dehydrogenase subunit delta: SFPGR_21940, SFPGR_26300; formate dehydrogenase subunit gamma: fdoI (SFPGR_17420), SFPGR_21900, SFPGR_26260.
- 5,10-Methenyltetrahydromethanopterin <=> 5,10-Methylenetetrahydromethanopterin. 5,10-Methylenetetrahydromethanopterin + NADP+ <=> 5,10-Methenyltetrahydromethanopterin + NADPH (R08059, EC 1.5.1.-). Catalysed by methylene-tetrahydromethanopterin dehydrogenase: SFPGR_26000.
- Indole <=> L-Tryptophan. L-Serine + Indole <=> L-Tryptophan + H2O (R00674, EC 4.2.1.20). Catalysed by tryptophan synthase alpha chain: trpA; tryptophan synthase beta chain: trpB.
- Pyridoxamine phosphate <=> Pyridoxamine. ATP + Pyridoxamine <=> ADP + Pyridoxamine phosphate (R02493, EC 2.7.1.35). Catalysed by pyridoxine kinase: pdxK.
- D-Glucono-1,5-lactone <=> beta-D-Glucose. beta-D-Glucose + NAD+ <=> D-Glucono-1,5-lactone + NADH + H+ (R01520, EC 1.1.1.47). Catalysed by glucose 1-dehydrogenase: SFPGR_32180.
- D-Glucono-1,5-lactone <=> beta-D-Glucose. beta-D-Glucose + NADP+ <=> D-Glucono-1,5-lactone + NADPH + H+ (R01521, EC 1.1.1.47). Catalysed by glucose 1-dehydrogenase: SFPGR_32180.
- O-Phospho-L-serine <=> L-Cysteine. O-Phospho-L-serine + Hydrogen sulfide <=> L-Cysteine + Orthophosphate (R07274, EC 2.5.1.47). Catalysed by cysteine synthase: SFPGR_00700.
- Tryptamine <=> Indole-3-acetaldehyde. Tryptamine + H2O + Oxygen <=> Indole-3-acetaldehyde + Ammonia + Hydrogen peroxide (R02173, EC 1.4.3.4). Catalysed by monoamine oxidase: SFPGR_21500.
- Thymine <=> Thymidine. Thymidine + Orthophosphate <=> Thymine + 2-Deoxy-D-ribose 1-phosphate (R01570, EC 2.4.2.2). Catalysed by purine/pyrimidine-nucleoside phosphorylase: SFPGR_15500.
- dTTP <=> dTMP. dTTP + H2O <=> dTMP + Diphosphate (R11323, EC 3.6.1.-). Catalysed by nucleoside triphosphate pyrophosphatase: SFPGR_30350.
- Thymidine <=> dTMP. dTMP + H2O <=> Thymidine + Orthophosphate (R01569, EC 3.1.3.5). Catalysed by 5'/3'-nucleotidase: surE.
- Toluene <=> 4-Cresol. Toluene + NADH + H+ + Oxygen <=> 4-Cresol + NAD+ + H2O (R05666, EC 1.14.13.236). Catalysed by toluene monooxygenase system ferredoxin subunit: SFPGR_21440, SFPGR_26170; toluene monooxygenase electron transfer component: SFPGR_26180.
- 7,8-Diaminononanoate <=> 8-Amino-7-(carboxyamino)nonanoate. 7,8-Diaminononanoate + CO2 <=> 8-Amino-7-(carboxyamino)nonanoate (R12933, EC 6.3.3.3). Catalysed by dethiobiotin synthetase: bioD.
- Biotin <=> Biotinyl-5'-AMP. ATP + Biotin <=> Diphosphate + Biotinyl-5'-AMP (R01074, EC 6.3.4.15). Catalysed by BirA family transcriptional regulator, biotin operon repressor / biotin---[acetyl-CoA-carboxylase] ligase: birA (SFPGR_06090).
- Biotinyl-5'-AMP <=> Holo-[carboxylase]. Biotinyl-5'-AMP + Apo-[carboxylase] <=> AMP + Holo-[carboxylase] (R05145, EC 6.3.4.15). Catalysed by BirA family transcriptional regulator, biotin operon repressor / biotin---[acetyl-CoA-carboxylase] ligase: birA.
- Urea <=> Urea-1-carboxylate. ATP + Urea + HCO3- <=> ADP + Orthophosphate + Urea-1-carboxylate (R00774, EC 6.3.4.6). Catalysed by urea/guanidine carboxylase: SFPGR_15760, SFPGR_15850.
- Urea-1-carboxylate <=> CO2. Urea-1-carboxylate + H2O <=> 2 CO2 + 2 Ammonia (R00005, EC 3.5.1.54). Catalysed by allophanate hydrolase: SFPGR_15750.
- HCO3- <=> CO2. HCO3- + H+ <=> CO2 + H2O (R10092, EC 4.2.1.1). Catalysed by carbonic anhydrase: SFPGR_23260; carbonic anhydrase: csoS3 (SFPGR_33510).
- Starch <=> alpha-D-Glucose. Starch + H2O <=> D-Glucose + Starch (R01790, EC 3.2.1.3). Catalysed by glucoamylase: SFPGR_32150.
- Maltose <=> D-Glucose. Amylose + n D-Glucose <=> n Maltose (R05196, EC 2.4.1.25). Catalysed by 4-alpha-glucanotransferase: SFPGR_14880.
- S-Adenosyl-L-homocysteine <=> S-Inosyl-L-homocysteine. S-Adenosyl-L-homocysteine + H2O <=> S-Inosyl-L-homocysteine + Ammonia (R00193, EC 3.5.4.28). Catalysed by 5-methylthioadenosine/S-adenosylhomocysteine deaminase: SFPGR_20210.
- 7,8-Dihydrobiopterin <=> Biopterin. 7,8-Dihydrobiopterin + NADP+ <=> Biopterin + NADPH + H+ (R12644, EC 1.5.1.33). Catalysed by pteridine reductase: ptr1 (SFPGR_31800).
- Tetrahydrobiopterin <=> Biopterin. Tetrahydrobiopterin + 2 NADP+ <=> Biopterin + 2 NADPH + 2 H+ (R01812, EC 1.5.1.33). Catalysed by pteridine reductase: ptr1.
- 4a-Hydroxytetrahydrobiopterin <=> Dihydrobiopterin. 4a-Hydroxytetrahydrobiopterin <=> Dihydrobiopterin + H2O (R04734, EC 4.2.1.96). Catalysed by 4a-hydroxytetrahydrobiopterin dehydratase: SFPGR_15550.
- Tetrahydrobiopterin <=> 7,8-Dihydrobiopterin. Tetrahydrobiopterin + NADP+ <=> 7,8-Dihydrobiopterin + NADPH + H+ (R11765, EC 1.5.1.3, 1.5.1.33). Catalysed by dihydrofolate reductase: dfrA; pteridine reductase: ptr1.
